Glycolysis in an organism or community that the file does not name
Subsystem of P2_C2 (Mvgnu/glyclact), a genome-scale metabolic model of an organism or community that the file does not name. It holds 3 reactions and 1 gene.
The model file names no subsystems; reactions are grouped by the subsystem or pathway that their identifiers have in BiGG, VMH, KEGG or MetaCyc, so a group may be only a fragment of its pathway.

1. Dehydrogluconokinase, EC 2.7.1.13
   2-Dehydro-D-gluconate + ATP + 2 H+ → 6-Phospho-2-dehydro-D-gluconate + ADP  (cytosol)
   Genes: IIHBOHIA_00656
   Rhea 10788, 10789; KEGG R02658; MetaNetX MNXR94789

2. Phosphogluconate 2 dehydrogenase, EC 1.1.1.43
   6-Phospho-2-dehydro-D-gluconate + NADPH ⇌ 6-Phospho-D-gluconate + 2 H+ + NADP+  (cytosol)
   Rhea 16817, 16818; KEGG R02034; MetaNetX MNXR102540

3. Gluconate 2 dehydrogenase  periplasm
   D-Gluconate [periplasm] + Ubiquinone-8 [cytosol] ⇌ 2-Dehydro-D-gluconate [periplasm] + Ubiquinol-8 [cytosol]